Sphingolipid metabolism in Clostridium botulinum (strain Langeland / NCTC 10281 / Type F)
Subsystem of Path2Models BMID000000140662, a genome-scale metabolic model of Clostridium botulinum (strain Langeland / NCTC 10281 / Type F). It holds 2 reactions and 1 gene.
The model assigns no subsystems; reactions are grouped by the KEGG pathway of their KEGG reaction, so a group may be only a fragment of its pathway. Arrows are two-way because the pipeline did not curate directions.

1. UDP-glucose:N-acylsphingosine D-glucosyltransferase (MNXR56950_i), EC 2.4.1.80
   H(+) + UDP + beta-D-glucosyl-(1<->1)-ceramide ⇌ N-acylsphingosine + UDP-D-glucose(2-)  (intracellular)
   Genes: CLI_1283
   KEGG R01497, R06275

2. D-Glucosyl-N-acylsphingosine glucohydrolase (MNXR14480_i), EC 3.2.1.45, 3.2.1.62
   H2O + beta-D-glucosyl-(1<->1)-ceramide ⇌ N-acylsphingosine + D-glucopyranose  (intracellular)
   Genes: CLI_1283
   KEGG R01498